Fatty acid biosynthesis in Escherichia coli EC4448
Subsystem of AGORA2 Escherichia coli EC4448, a genome-scale metabolic model of Escherichia coli EC4448, version 2.01. It holds 3 reactions and 2 genes.

1. 3-Hydroxy-OPC4-CoA :NAD+ Oxidoreductase
   3-Hydroxy-OPC4-CoA + NAD+ <=> 3-Oxo-OPC4-CoA + H+ + NADH  (cytosol)
   Genes: ECEC4448_RS25810 or ECEC4448_RS17160

2. 3-Hydroxy-OPC6-CoA:NAD+ Oxidoreductase
   3-Hydroxy-OPC6-CoA + NAD+ <=> 3-Oxo-OPC6-CoA + H+ + NADH  (cytosol)
   Genes: ECEC4448_RS17160 or ECEC4448_RS25810

3. 3-Hydroxy-OPC8-CoA:NAD+ Oxidoreductase
   3-Hydroxy-OPC8-CoA + NAD+ <=> 3-Oxo-OPC8-CoA + H+ + NADH  (cytosol)
   Genes: ECEC4448_RS25810 or ECEC4448_RS17160

Genes: ECEC4448_RS25810, ECEC4448_RS17160